Unassigned in Escherichia coli 2875000
Subsystem of AGORA2 Escherichia coli 2875000, a genome-scale metabolic model of Escherichia coli 2875000, version 2.01. It holds 5 reactions and 7 genes.

1. Propanoate:CoA ligase (AMP-forming) irreversible
   ATP + proton + Propionate -> Propinol adenylate + Diphosphate  (cytosol)
   Genes: EC2875000_RS01800 or WP_001472719.1

2. Propinol Adenylate:Coa Ligase (AMP-Forming) Ec:6.2.1.17 Ec:6.2.1.1
   Propinol adenylate + Coenzyme A <-> AMP + proton + Propanoyl-CoA  (cytosol)
   Genes: EC2875000_RS01800 or WP_001472719.1

3. ATP:(R)-Glycerate 3-Phosphotransferase Ec:2.7.1.31
   ATP + D-glycerate -> 3-Phospho-D-glycerate + ADP + proton  (cytosol)
   Genes: EC2875000_RS20020 or (EC2875000_RS10530 or WP_000789751.1 or EC2875000_RS14360)

4. Isocitrate:NADP+ Oxidoreductase (Decarboxylating) Ec:1.1.1.42
   Isocitrate + Nicotinamide adenine dinucleotide phosphate <-> oxalatosuccinate(3-) + proton + Nicotinamide adenine dinucleotide phosphate - reduced  (cytosol)
   Genes: EC2875000_RS16635

5. Oxalosuccinate:NADP+ Oxidoreductase (Decarboxylating) Ec:1.1.1.42
   oxalatosuccinate(3-) + proton -> 2-Oxoglutarate + Carbon dioxide  (cytosol)
   Genes: EC2875000_RS16635

Genes: EC2875000_RS16635, EC2875000_RS01800, WP_001472719.1, EC2875000_RS20020, EC2875000_RS10530, WP_000789751.1, EC2875000_RS14360